One subsystem of KBase model GCF_001693675.1, a genome-scale metabolic model of Streptomyces clavuligerus: 5 reactions and 3 genes.
The model file names no subsystems; reactions are grouped by the subsystem or pathway that their identifiers have in BiGG, VMH, KEGG or MetaCyc, so a group may be only a fragment of its pathway.

1. L-gulono-1,4-lactone:oxygen 2-oxidoreductase, EC 1.1.3.8
   O2 + L-Gulonolactone -> H2O2 + L-xylo-Hexulonolactone  (cytosol)
   Genes: BB341_RS23810

2. rxn00449, EC 1.1.3.8
   L-Ascorbate + H+ <-> L-xylo-Hexulonolactone  (cytosol)
   Genes: BB341_RS23810

3. D-glucarate hydro-lyase, EC 4.2.1.40
   D-Glucarate -> H2O + 2-Dehydro-3-deoxy-D-glucarate  (cytosol)
   Genes: BB341_RS29815

4. D-Glucarate hydro-lyase, EC 4.2.1.40
   D-Glucarate -> H2O + 5-Dehydro-4-deoxy-D-glucarate  (cytosol)
   Genes: BB341_RS29815

5. 5-Dehydro-4-deoxy-D-glucarate hydro-lyase (decarboxylating), EC 4.2.1.41
   H+ + 5-Dehydro-4-deoxy-D-glucarate -> H2O + CO2 + 2,5-Dioxopentanoate  (cytosol)
   Genes: BB341_RS22565

Genes: BB341_RS23810, BB341_RS22565, BB341_RS29815

Subsystem: Ascorbate and aldarate metabolism